D-Amino acid metabolism - Candidatus Nanosynbacter sp. HMT-352
KEGG pathway nanh00470
Organism: Candidatus Nanosynbacter sp. HMT-352 (Prokaryotes > Bacteria > Bacteria incertae sedis > Nanosynbacter)
Genes are placed on KEGG's reference pathway by orthology. The organism may not use every step.
Only part of this genome's gene assignments is listed here.
Class: Metabolism > Metabolism of other amino acids

Reactions
  D-Glutamate => UDP-N-acetylmuramoyl-L-alanyl-D-glutamate. ATP + UDP-N-acetylmuramoyl-L-alanine + D-Glutamate <=> ADP + Orthophosphate + UDP-N-acetylmuramoyl-L-alanyl-D-glutamate (R02783, EC 6.3.2.9). Catalysed by UDP-N-acetylmuramoylalanine--D-glutamate ligase: murD (LR957_00755).
